beta-Lactam resistance - Escherichia coli O103:H2 12009 (EHEC)
KEGG pathway eoh01501
Organism: Escherichia coli O103:H2 12009 (EHEC) (Prokaryotes > Bacteria > Enterobacteria > Escherichia)
Derived from the reference map by orthology, which does not show that the pathway is active here.
Class: Human Diseases > Drug resistance: antimicrobial

Interactions and regulation (reference wiring, genes placed by orthology):
* Key: -> activation, -| inhibition, => induced expression, =| repressed expression, --- binding, -+- dissociation, ..> indirect effect, -/- lost interaction, ... state change.
* ompF/ECO103_2214 [ompF] -> beta-Lactam antibiotics
* beta-Lactam antibiotics -| mrcA; mrdA; ftsI; the complex of acrB + acrA + tolC
* beta-Lactam antibiotics -> ampG; mppA group (mppA, oppA, oppB, oppC, oppD, oppF) (indirect effect)
* mppA group -> nagZ (indirect effect)
* ampG -> nagZ (indirect effect)
* ompC -> beta-Lactam antibiotics
* ampC -| beta-Lactam antibiotics

Genes:
* ompF (ECO103_0974): outer membrane porin 1a [K09476]
* ECO103_2214: predicted outer membrane porin protein [K09476]
* ompC (ECO103_2691): outer membrane porin protein C [K09475]
* ampG (ECO103_0410): muropeptide transporter AmpG [K08218]
* nagZ (ECO103_1152): beta N-acetyl-glucosaminidase [K01207; EC 3.2.1.52]
* ampC (ECO103_4948): beta-lactamase/D-alanine carboxypeptidase AmpC [K01467; EC 3.5.2.6]
* mppA (ECO103_1496): murein tripeptide (L-ala-gamma-D-glutamyl-meso-DAP) transporter subunit [K15580]
* oppA (ECO103_1343): oligopeptide transporter subunit OppA [K15580]
* oppB (ECO103_1344): oligopeptide transporter subunit OppB [K15581]
* oppC (ECO103_1345): oligopeptide transporter subunit OppC [K15582]
* oppD (ECO103_1346): oligopeptide transporter subunit OppD [K15583]
* oppF (ECO103_1347): oligopeptide transporter subunit OppF [K10823]
* ECO103_0250: conserved predicted protein [K18148]
* acrA (ECO103_0439): multidrug efflux system protein AcrA [K03585]
* acrB (ECO103_0438): multidrug efflux system protein AcrB [K18138]
* tolC (ECO103_3713): transport channel protein TolC [K12340]
* mrcA (ECO103_4114): fused penicillin-binding protein 1a: murein transglycosylase/murein transpeptidase [K05366; EC 2.4.99.28, 3.4.16.4]
* mrdA (ECO103_0642): transpeptidase MrdA [K05515; EC 3.4.16.4]
* ftsI (ECO103_0086): transpeptidase FtsI [K03587; EC 3.4.16.4]
